Glycine, serine and threonine metabolism in Mycoplasma parvum str. Indiana
Subsystem of KBase model GCF_000477415.1, a genome-scale metabolic model of Mycoplasma parvum str. Indiana. It holds 6 reactions.
The model file names no subsystems; reactions are grouped by the subsystem or pathway that their identifiers have in BiGG, VMH, KEGG or MetaCyc, so a group may be only a fragment of its pathway.

- ADP + H+ + 3-Phosphoglycerate -> ATP + Glycerate in the cytosol. ATP:(R)-glycerate 3-phosphotransferase (EC 2.7.1.31), no gene assigned.
- NADP + Glycerate -> NADPH + H+ + Hydroxypyruvate in the cytosol. D-Glycerate:NADP+ 2-oxidoreductase (EC 1.1.1.79, 1.1.1.81), no gene assigned.
- ATP + L-Aspartate -> ADP + 4-Phospho-L-aspartate in the cytosol. ATP:L-aspartate 4-phosphotransferase (EC 2.7.2.4), no gene assigned.
- NADPH + H+ + 4-Phospho-L-aspartate -> NADP + Phosphate + L-Aspartate4-semialdehyde in the cytosol. L-Aspartate-4-semialdehyde:NADP+ oxidoreductase (phosphorylating) (EC 1.2.1.11), no gene assigned.
- L-Serine + Tetrahydrofolate -> H2O + Glycine + 5-10-Methylenetetrahydrofolate in the cytosol. 5,10-Methylenetetrahydrofolate:glycine hydroxymethyltransferase (EC 2.1.2.1), no gene assigned.
- Glycine + H+ + Succinyl-CoA -> CoA + CO2 + 5-Aminolevulinate in the cytosol. Succinyl-CoA:glycine C-succinyl-transferase(decarboxylating) (EC 2.3.1.37), no gene assigned.